AGORA2 Salmonella enterica subsp enterica serovar Enteritidis str CDC 2010K 1457: Methionine and cysteine metabolism
Organism: Salmonella enterica subsp enterica serovar Enteritidis str CDC 2010K 1457
20 reactions and 22 genes.

- 5 Methyltetrahydropteroyltri L glutamate + S-Adenosyl-L-homocysteine + H+ <=> S-Adenosyl-L-methionine + Tetrahydropteroyltri L glutamate in the cytosol. Methyltransferase (EC 2.1.1.-), encoded by SEEE1457_RS42780. MetaNetX MNXR29256.
- S-Adenosyl-L-homocysteine + H2O <=> Adenine + S-Ribosyl-L-homocysteine in the cytosol. S-adenosylhomocysteine nucleosidase reversible (EC 3.2.2.9), encoded by SEEE1457_RS26765 and SEEE1457_RS26765. MetaNetX MNXR579.
- S-Ribosyl-L-homocysteine => 4,5-dihydroxy-2,3-pentanedione + L-homocysteine in the cytosol. S-ribosylhomocysteine cleavage enzyme (EC 4.4.1.21), encoded by SEEE1457_RS45385. MetaNetX MNXR4623.
- L-homocysteine + L-serine => L-cystathionine + H2O in the cytosol. Cystathionine Beta-Synthase (EC 4.2.1.22), encoded by 885386.3.1226_7.peg or 885386.3.849_5.peg. Rhea 10115; KEGG R01290; MetaNetX MNXR97019.
- L-cystathionine + H2O => L-homocysteine + Ammonium + Pyruvate in the cytosol. cystathionine b-lyase (EC 4.4.1.8), encoded by 885386.3.4216_18.peg. MetaNetX MNXR93712.
- 5-Methyltetrahydrofolate + L-homocysteine => H+ + L-methionine + 5,6,7,8-Tetrahydrofolate in the cytosol. Methionine Synthase (EC 2.1.1.13), encoded by 885386.3.3687.peg. Rhea 11175; KEGG R00946; MetaNetX MNXR101481.
- ATP + H2O + L-methionine => S-Adenosyl-L-methionine + phosphate + Diphosphate in the cytosol. Methionine Adenosyltransferase (EC 2.5.1.6), encoded by SEEE1457_RS44015. Rhea 21083; KEGG R00177; MetaNetX MNXR101407.
- L-Methionine Sulfoxide + Reduced thioredoxin <=> H2O + L-methionine + Oxidized thioredoxin in the cytosol. L-methionine-S-oxide reductase, reversible (EC 1.8.4.13, 1.8.4.14), encoded by SEEE1457_RS42110. MetaNetX MNXR83306.
- O-Acetyl-L-serine + Reduced thioredoxin + thiosulfate(2-) <=> Acetate + L-cysteine + H+ + Sulfite + Oxidized thioredoxin in the cytosol. cysteine synthase (Thiosulfate) (EC 2.5.1.47), encoded by SEEE1457_RS27945. MetaNetX MNXR82091.
- L-cysteine + H2O => Hydrogen sulfide + Ammonium + Pyruvate in the cytosol. Cysteine Desulfhydrase (EC 4.4.1.1), encoded by SEEE1457_RS43665. MetaNetX MNXR82085.
- O-Acetyl-L-serine + Hydrogen sulfide => Acetate + L-cysteine + H+ in the cytosol. cysteine synthase (EC 2.5.1.47), encoded by 885386.3.1226_7.peg or 885386.3.849_5.peg. MetaNetX MNXR30965.
- O-Acetyl-L-homoserine + L-cysteine => Acetate + L-cystathionine + H+ in the cytosol. O-Acetyl-L-homoserine succinate-lyase (adding cysteine) (EC 2.5.1.48), encoded by 885386.3.3556.peg. MetaNetX MNXR79604.
- L-cysteine + O-Succinyl-L-homoserine <=> L-cystathionine + H+ + Succinate in the cytosol. O-succinylhomoserine lyase reversible (EC 4.2.99.9), encoded by SEEE1457_RS40550. MetaNetX MNXR15065.
- H2O + O-Succinyl-L-homoserine <=> 2-Oxobutanoate + H+ + Ammonium + Succinate in the cytosol. O-succinylhomoserine lyase (elimination), reversible (EC 4.2.99.9), encoded by SEEE1457_RS40550. MetaNetX MNXR84197.
- 5 Methyltetrahydropteroyltri L glutamate + L-homocysteine => L-methionine + Tetrahydropteroyltri L glutamate in the cytosol. 5 methyltetrahydropteroyltriglutamate homocysteine S methyltransferase (EC 2.1.1.14), encoded by 885386.3.4028_18.peg. MetaNetX MNXR7613.
- L-homoserine + Succinyl-CoA => CoA + O-Succinyl-L-homoserine in the cytosol. homoserine O-succinyltransferase (EC 2.3.1.46), encoded by 885386.3.3679.peg. MetaNetX MNXR3051.
- Phosphoadenosine phosphosulfate + Reduced thioredoxin => 2 H+ + adenosine 3,5-bismonophosphate(4-) + Sulfite + Oxidized thioredoxin in the cytosol. RE3009C, encoded by unknown gene and SEEE1457_RS44760. MetaNetX MNXR83571.
- Acetyl-CoA + L-serine => O-Acetyl-L-serine + CoA in the cytosol. Serine acetyltransferase (EC 2.3.1.30), encoded by 885386.3.1558_1.peg. MetaNetX MNXR4808.
- 2-keto-4-methylthiobutyrate + L-glutamate => 2-Oxoglutarate + L-methionine in the cytosol. 2-keto-4-methylthiobutyrate transamination (EC 2.6.1.5, 2.6.1.57), encoded by SEEE1457_RS30410. KEGG R07396; MetaNetX MNXR95923.
- L-serine => Ammonium + Pyruvate in the cytosol. L-Serine Ammonia-Lyase Ec:4.3.1.17, encoded by (SEEE1457_RS25330 or SEEE1457_RS44610 or SEEE1457_RS33795 or SEEE1457_RS38440) and (SEEE1457_RS44610 or SEEE1457_RS25330 or SEEE1457_RS33795 or SEEE1457_RS38440). MetaNetX MNXR84190.